SRR9220405.asm1 (Gibbons-Lab/2021_microbiome_course_data): Glycine and Serine Metabolism
Organism: an organism or community that the file does not name
17 reactions and 28 genes.
The model file names no subsystems; reactions are grouped by the subsystem or pathway that their identifiers have in BiGG, VMH, KEGG or MetaCyc, so a group may be only a fragment of its pathway.

1. 4-hydroxy-L-threonine aldolase (4HTHRA)
   4-Hydroxy-L-threonine <-> Glycolaldehyde + Glycine  (cytosol)
   Genes: k141_181_75

2. Glycine hydroxymethyltransferase, reversible (GHMT2r), EC 2.1.2.1
   L-Serine + 5,6,7,8-Tetrahydrofolate <-> Glycine + H2O + 5,10-Methylenetetrahydrofolate  (cytosol)
   Genes: k141_0_103 or k141_145_24
   Rhea 15481, 15482; KEGG R00945; MetaNetX MNXR100142

3. Glycine C-acetyltransferase (GLYAT), EC 2.3.1.29, 2.3.1.37
   Acetyl-CoA + Glycine <-> L-2-Amino-3-oxobutanoate + CoA  (cytosol)
   Genes: k141_105_37
   Rhea 20736, 20737; KEGG R00371; MetaNetX MNXR100313

4. (S)-alpha-hydroxyglutarate dehydrogenase (AHGDx), EC 1.1.1.272, 1.1.1.399
   (S)-2-Hydroxyglutarate + NAD+ <-> 2-Oxoglutarate + H+ + NADH  (cytosol)
   Genes: k141_126_74
   MetaNetX MNXR95630

5. D-serine dehydrogenase (DSERDHr)
   NADP+ + D-Serine <-> 2-Aminomalonate semialdehyde + H+ + NADPH  (cytosol)
   Genes: k141_122_8
   Rhea 30107, 30108; MetaNetX MNXR97797

6. L-serine dehydrogenase (LSERDHr), EC 1.1.1.276
   NADP+ + L-Serine <-> 2-Aminomalonate semialdehyde + H+ + NADPH  (cytosol)
   Genes: k141_122_8
   Rhea 21596, 21597; KEGG R06126; MetaNetX MNXR101242

7. Glycerate kinase (GLYCK2), EC 2.7.1.165, 2.7.1.31
   ATP + (R)-Glycerate -> D-Glycerate 2-phosphate + ADP + H+  (cytosol)
   Genes: k141_108_3 or k141_126_223 or k141_184_109
   Rhea 27377, 27378; KEGG R08572; MetaNetX MNXR100329

8. Homoserine dehydrogenase  NADH   irreversible (HSDxi), EC 1.1.1.3
   L-Aspartate 4-semialdehyde + H+ + NADH -> L-Homoserine + NAD+  (cytosol)
   Genes: k141_121_109
   Rhea 15757, 15758; KEGG R01773; MetaNetX MNXR100735

9. Phosphoglycerate dehydrogenase (PGCD), EC 1.1.1.95
   3-Phospho-D-glycerate + NAD+ -> 3-Phosphohydroxypyruvate + H+ + NADH  (cytosol)
   Genes: k141_126_74 or k141_41_8
   Rhea 12641, 12642; KEGG R01513; MetaNetX MNXR102527

10. Phosphoserine transaminase (PSERT), EC 2.6.1.52
   3-Phosphohydroxypyruvate + L-Glutamate -> 2-Oxoglutarate + O-Phospho-L-serine  (cytosol)
   Genes: k141_181_109
   Rhea 14329, 14330; KEGG R04173; MetaNetX MNXR103225

11. Phosphoserine phosphatase (L-serine) (PSP_L), EC 3.1.3.3
   H2O + O-Phospho-L-serine -> Phosphate + L-Serine  (cytosol)
   Genes: k141_138_10 or k141_78_158
   Rhea 21208, 21209; KEGG R00582; MetaNetX MNXR103260

12. L-serine deaminase (SERD_L), EC 4.3.1.15, 4.3.1.17, 4.3.1.19
   L-Serine -> Ammonium + Pyruvate  (cytosol)
   Genes: k141_126_201 or k141_127_72 or k141_172_202 or k141_184_104 or k141_184_99 or k141_95_43 or (k141_126_201 and k141_172_202)
   Rhea 19169, 19170; KEGG R00220, R00223; MetaNetX MNXR104339

13. Phospho-L-serine phosphatase (periplasmic) (PSP_Lpp), EC 3.1.3.3
   H2O + O-Phospho-L-serine -> Phosphate + L-Serine  (periplasm)
   Genes: k141_175_111 or k141_59_50
   Rhea 21208, 21209; KEGG R00582; MetaNetX MNXR103260

14. Sarcosine oxidase (SARCOX), EC 1.5.3.1
   H2O + O2 + Sarcosine -> Formaldehyde + Glycine + Hydrogen peroxide  (cytosol)
   Genes: k141_128_126 or k141_145_27
   Rhea 13313, 13314; KEGG R00610; MetaNetX MNXR104272

15. D-serine deaminase (SERD_D), EC 4.3.1.18
   D-Serine -> Ammonium + Pyruvate  (cytosol)
   Genes: k141_14_31 or k141_172_202
   Rhea 13977, 13978; KEGG R00221; MetaNetX MNXR104338

16. S-2-hydroxyglutarate oxidase (SHGO)
   (S)-2-Hydroxyglutarate + O2 -> 2-Oxoglutarate + Hydrogen peroxide  (cytosol)
   Genes: k141_126_338

17. L-threonine dehydrogenase (THRD), EC 1.1.1.103
   NAD+ + L-Threonine -> L-2-Amino-3-oxobutanoate + H+ + NADH  (cytosol)
   Genes: k141_105_38 or k141_41_45
   Rhea 13161, 13162; KEGG R01465; MetaNetX MNXR103402

Genes: k141_181_75, k141_126_74, k141_122_8, k141_0_103, k141_145_24, k141_105_37, k141_108_3, k141_126_223, k141_184_109, k141_121_109, k141_41_8, k141_181_109, k141_138_10, k141_78_158, k141_175_111, k141_59_50, k141_128_126, k141_145_27, k141_14_31, k141_172_202, k141_126_201, k141_127_72, k141_184_104, k141_184_99, k141_95_43, k141_126_338, k141_105_38, k141_41_45